Taurine and hypotaurine metabolism in Lactiplantibacillus plantarum
Subsystem of Lactobacillus plantarum strain BLS41 (Tjmoutinho/Lactobacillus), a genome-scale metabolic model of Lactiplantibacillus plantarum. It holds 3 reactions and 6 genes.
The model file names no subsystems; reactions are grouped by the subsystem or pathway that their identifiers have in BiGG, VMH, KEGG or MetaCyc, so a group may be only a fragment of its pathway.

reaction | equation | compartment | EC | gene rule | PMID
ATP:acetate phosphotransferase | ATP + Acetate <-> ADP + Acetylphosphate | cytosol | 2.7.2.1, 2.7.2.15 | 1590_._468_._peg_._2135 or 1590_._468_._peg_._2225 or 1590_._468_._peg_._822 | -
acetyl-CoA:phosphate acetyltransferase | Phosphate + Acetyl-CoA <-> CoA + Acetylphosphate | cytosol | 2.3.1.8 | 1590_._468_._peg_._2607 | -
L-arginine:taurine amidinotransferase | L-Arginine + Taurine <-> Ornithine + Taurocyamine | cytosol | 2.1.4.1 | 1590_._468_._peg_._1826 or 1590_._468_._peg_._1889 | -